Glutamate metabolism in an organism or community that the file does not name
Subsystem of iTpar (maureencarey/paradigm), a genome-scale metabolic model of an organism or community that the file does not name. It holds 6 reactions and 2 genes.
The model file names no subsystems; reactions are grouped by the subsystem or pathway that their identifiers have in BiGG, VMH, KEGG or MetaCyc, so a group may be only a fragment of its pathway.

1. UDP N acetylglucosamine diphosphorylase (UDPACGLP), EC 2.7.7.23
   N-Acetyl-D-glucosamine 1-phosphate + H+ + UTP -> Diphosphate + UDP-N-acetyl-D-galactosamine  (cytoplasm)

2. Glutamate dehydrogenase  NAD (GLUDxi), EC 1.4.1.3, 1.4.1.2, 1.4.1.4
   L-Glutamate + H2O + Nicotinamide adenine dinucleotide -> 2-Oxoglutarate + H+ + Nicotinamide adenine dinucleotide - reduced + Ammonium  (cytoplasm)

3. Glutamate synthase (ferrodoxin dependent) (GLUS_ferrc), EC 1.4.7.1
   2-Oxoglutarate + 2 Reduced ferredoxin + L-Glutamine -> 2 Oxidized ferredoxin + 2 L-Glutamate + 2 H+  (cytoplasm)

4. Glutamate dehydrogenase (NADP) (GLUDy), EC 1.4.1.4, 1.4.1.3, 1.4.1.13
   L-Glutamate + H2O + Nicotinamide adenine dinucleotide phosphate -> 2-Oxoglutarate + H+ + Nicotinamide adenine dinucleotide phosphate - reduced + Ammonium  (cytoplasm)
   Genes: TP04_0458 or TP04_0883

5. Glutamine synthetase (GLNS), EC 6.3.1.2
   ATP + L-Glutamate + Ammonium -> ADP + L-Glutamine + H+ + Phosphate  (cytoplasm)

6. Glutamyl-tRNA(Gln) amidotransferase (GLNTRATc), EC 6.3.5.7
   ATP + L-Glutamine + L-Glutamyl-tRNA(Gln) + H2O -> ADP + L-Glutaminyl-tRNA(Gln) + L-Glutamate + H+ + Phosphate  (cytoplasm)